Path2Models BMID000000142215: Fatty acid degradation
Organism: Listeria monocytogenes L312
3 reactions and 2 genes.
The model assigns no subsystems; reactions are grouped by the KEGG pathway of their KEGG reaction, so a group may be only a fragment of its pathway. Arrows are two-way because the pipeline did not curate directions.

reaction | equation | compartment | EC | gene rule | PMID
MNXR343_i: butanoyl-CoA:acetyl-CoA C-butanoyltransferase | CoA + 3-oxohexanoyl-CoA <-> acetyl-CoA(4-) + butanoyl-CoA | intracellular | 2.3.1.155, 2.3.1.16, 2.3.1.9 | LMOL312_1412 | -
MNXR341_i: Acetyl-CoA:acetyl-CoA C-acetyltransferase | CoA + acetoacetyl-CoA(4-) <-> 2 acetyl-CoA(4-) | intracellular | 2.3.1.16, 2.3.1.9 | LMOL312_1412 | -
MNXR5765_i: primary_alcohol:NAD+ oxidoreductase | H(+) + NADH(2-) + aldehyde <-> NAD(+) + a primary alcohol | intracellular | 1.1.1.1, 1.1.1.71 | LMOL312_1636 | -